A KEGG organism pathway
Organism: Paenibacillus sp. FSL H7-0357 (Prokaryotes > Bacteria > Bacilli > Paenibacillus)
Genes are placed on KEGG's reference pathway by orthology. The organism may not use every step.

Interactions and regulation (reference wiring, genes placed by orthology)
* H70357_27990 [vanRC] induces expression of H70357_16670 [vanX] and H70357_14380 [vanY]/H70357_33170 [vanY].

Genes
* H70357_27990: transcriptional regulator [K18349]
* H70357_16670: hypothetical protein [K08641; EC 3.4.13.22]
* ddl (H70357_03080): D-alanine--D-alanine ligase [K01921; EC 6.3.2.4]
* H70357_06330: alanine racemase [K01775; EC 5.1.1.1]
* H70357_26615: UDP-N-acetylmuramoyl-tripeptide--D-alanyl-D-alanine ligase [K01929; EC 6.3.2.10]
* H70357_26610: phospho-N-acetylmuramoyl-pentapeptide-transferase [K01000; EC 2.7.8.13]
* H70357_26595: UDP-diphospho-muramoylpentapeptide beta-N-acetylglucosaminyltransferase [K02563; EC 2.4.1.227]
* H70357_14380: peptidase M15 [K07260; EC 3.4.17.14]
* H70357_33170: peptidase M15 [K07260; EC 3.4.17.14]
* H70357_19530: vancomycin resistance protein [K18346]

This pathway is Vancomycin resistance - Paenibacillus sp. FSL H7-0357.
KEGG pathway paeh01502
Class: Human Diseases > Drug resistance: antimicrobial

Vancomycin (VCM) is a glycopeptide antibiotic agent that inhibits the synthesis of peptidolgycan in the production of bacterial cell walls. It is active in most Gram-positive bacteria and acts by binding to the D-Ala-D-Ala C-terminus of pentapeptide, thus blocking the addition of subunits to the peptidoglycan backbone. The resistance to VCM was first described among enterococci in the late 1980s in Europe. Subsequently, vancomycin-resistant enteococci (VRE) have been observed in many countries. The genes encoding resistance are carried on plasmids that can tranfer themselves from cell to cell and on tranponsons that can jump from plamids to the chromosome. Up to now, at least six resistance operon types are characterized, namely VanA, VanB, VanC, VanD, VanE and VanG. The VanA and VanB operons are detected on plasmids or in the chromosome, whereas the rest are found in the chromosome. In addition, Streptomyces, which is non-pathogenic, non-glycopeptide-producing actinomycete, also shows high-level resistance to VCM. In Streptomyces, novel genes (vanK and vanJ) are characterized with no counterparts found in the resistance clusters of pathogenic bacteria. The expression of vancomycin resistance pathway is induced by the VanS-VanR two component system, and D-Ala-D-Lac or D-Ala-D-Ser dipsipeptides are formed in place of D-Ala-D-Ala dipeptide. Thus, VCM cannot bind to pentadepsipeptide[D-Lac] or pentadepsipeptide[D-Ser]. The D-Ala-D-Lac variation shows high levels of resistance to VCM, especially in VanA type, wheras the D-Ala-D-Ser variation shows low levels of resistance. The modified pepidoglycan can interact with cross-linking enzymes (PBPs), thus cell wall is successfully formed.
